Cysteine and methionine metabolism in Bacteroidales bacterium UBA6397
Subsystem of 1950692.0 (lanl/friendlyNets), a genome-scale metabolic model of Bacteroidales bacterium UBA6397. It holds 10 reactions and 12 genes.
The model file names no subsystems; reactions are grouped by the subsystem or pathway that their identifiers have in BiGG, VMH, KEGG or MetaCyc, so a group may be only a fragment of its pathway.

- Acetyl-CoA + L-Serine → CoA + O-Acetyl-L-serine in the cytosol. acetyl-CoA:L-serine O-acetyltransferase (EC 2.3.1.30), encoded by MDA3822927.1.
- H2S + O-Acetyl-L-serine → Acetate + L-Cysteine in the cytosol. O3-acetyl-L-serine:hydrogen-sulfide 2-amino-2-carboxyethyltransferase (EC 2.5.1.47, 2.5.1.65), encoded by MDA3822926.1.
- H2O + L-Cysteine → NH3 + Pyruvate + H+ + H2S in the cytosol. L-Cysteine hydrogen-sulfide-lyase (deaminating; pyruvate-forming) (EC 4.1.99.1, 4.4.1.1, 4.4.1.28), encoded by MDA3823041.1.
- 2-Oxoglutarate + L-Cysteine ⇌ Mercaptopyruvate + L-Glutamate in the cytosol. L-Cysteine:2-oxoglutarate aminotransferase (EC 2.6.1.1, 2.6.1.3), encoded by MDA3822696.1 or MDA3823045.1.
- 5-Methylthioadenosine + Phosphate ⇌ methylthioribose-1-phosphate + Adenine in the cytosol. S-methyl-5'-thioadenosine:phosphate S-methyl-5-thio-alpha-D-ribosyl-transferase (EC 2.4.2.28), encoded by MDA3821958.1.
- S-Adenosyl-homocysteine + H2O ⇌ Homocysteine + Adenosine in the cytosol. S-Adenosyl-L-homocysteine hydrolase (EC 3.3.1.1), encoded by MDA3823393.1.
- Homocysteine + 5-Methyltetrahydrofolate ⇌ L-Methionine + Tetrahydrofolate in the cytosol. 5-Methyltetrahydrofolate:L-homocysteine S-methyltransferase (EC 2.1.1.13), encoded by MDA3821575.1 or MDA3823443.1 or MDA3821531.1.
- L-Methionine + H2O + trdox ⇌ L-Methionine S-oxide + trdrd in the cytosol. L-methionine:oxidized-thioredoxin S-oxidoreductase (EC 1.8.4.13, 1.8.4.14), encoded by MDA3823161.1.
- H2O + ATP + L-Methionine → Phosphate + PPi + S-Adenosyl-L-methionine + H+ in the cytosol. ATP:L-methionine S-adenosyltransferase (EC 2.5.1.6), no gene assigned.
- L-Homoserine + Succinyl-CoA → O-Succinyl-L-homoserine + CoA in the cytosol. Succinyl-CoA:L-homoserine O-succinyltransferase (EC 2.3.1.46), encoded by MDA3824215.1.

Genes: MDA3822927.1, MDA3822926.1, MDA3821958.1, MDA3823041.1, MDA3822696.1, MDA3823045.1, MDA3823161.1, MDA3821575.1, MDA3823443.1, MDA3821531.1, MDA3823393.1, MDA3824215.1